One subsystem of AGORA2 Clostridiales bacterium mt11, a genome-scale metabolic model of Clostridiales bacterium mt11, version 2.01: 4 reactions and 4 genes.

1. glutaminase, EC 1.4.1.13, 1.4.7.1, 3.5.1.2, 3.5.1.38, 4.3.3.6, 6.3.4.2, 6.3.5.2, 6.3.5.4, 6.3.5.5
   L-glutamine + H2O => L-glutamate + Ammonium  (cytosol)
   Genes: BN2005_RS13845
   Rhea 15892; KEGG R00256; MetaNetX MNXR100030

2. L-Alanine Transaminase, EC 2.6.1.2
   2-Oxoglutarate + L-alanine <=> L-glutamate + Pyruvate  (cytosol)
   Genes: BN2005_RS07085
   Rhea 19456; KEGG R00258; MetaNetX MNXR95698

3. glutamate dehydrogenase (NAD), EC 1.4.1.4
   L-glutamate + H2O + NAD+ => 2-Oxoglutarate + H+ + NADH + Ammonium  (cytosol)
   Genes: BN2005_RS15390
   MetaNetX MNXR82979

4. glutamate racemase, EC 5.1.1.3
   D-Glutamate <=> L-glutamate  (cytosol)
   Genes: BN2005_RS03785
   MetaNetX MNXR31606

Subsystem: Glutamate metabolism